Staphylococcus_aureus_subsp._aureus_NCTC_8325_SEED_model (yw595/SEED): genome-scale metabolic model of Staphylococcus aureus subsp. aureus NCTC 8325
File Seed93061.3.xml in the GitHub repository yw595/SEED.

The model has 1237 reactions, 1218 metabolites and 795 genes. Metabolites by compartment: cytosol 987, extracellular 231.

Subsystems (reactions, genes):
- Reactions with no subsystem: 645, 350
- Exchange and demand reactions: 116, 0
- Fatty Acid Biosynthesis FASII: 33, 12
- Purine conversions: 30, 18
- pyrimidine conversions: 27, 19
- Methionine Biosynthesis: 19, 14
- Folate Biosynthesis: 17, 13
- TCA Cycle: 14, 15
- Branched-Chain Amino Acid Biosynthesis: 13, 11
- De Novo Purine Biosynthesis: 11, 13
- Heme and Siroheme Biosynthesis: 11, 11
- Mevalonate Branch of Isoprenoid Biosynthesis: 10, 9
- Coenzyme A Biosynthesis: 10, 11
- Arginine Biosynthesis: 9, 10
- Tryptophan synthesis: 9, 8
- Isoleucine degradation: 8, 12
- Menaquinone and Phylloquinone Biosynthesis: 8, 9
- Histidine Biosynthesis: 8, 8
- n-Phenylalkanoic acid degradation: 8, 5
- Formaldehyde assimilation: Ribulose monophosphate pathway: 8, 8
- Lysine Biosynthesis DAP Pathway: 8, 9
- Common Pathway For Synthesis of Aromatic Compounds (DAHP synthase to chorismate): 7, 7
- Glutamine, Glutamate, Aspartate and Asparagine Biosynthesis: 7, 8
- Sialic Acid Metabolism: 6, 8
- Glycolysis and Gluconeogenesis: 6, 7
- NAD and NADP cofactor biosynthesis global: 6, 6
- Riboflavin, FMN and FAD metabolism: 6, 4
- Glycerol and Glycerol-3-phosphate Uptake and Utilization: 6, 7
- Deoxyribose and Deoxynucleoside Catabolism: 6, 6
- Thiamin biosynthesis: 6, 6
- Pentose phosphate pathway: 5, 4
- Pyruvate metabolism II: acetyl-CoA, acetogenesis from pyruvate: 5, 9
- Valine degradation: 5, 5
- Glycolate, glyoxylate interconversions: 5, 3
- Biotin biosynthesis: 5, 5
- MLST: 5, 5
- Arginine and Ornithine Degradation: 4, 4
- Lactose and Galactose Uptake and Utilization: 4, 5
- Phenylalanine and Tyrosine Branches from Chorismate: 4, 3
- Leucine Degradation and HMG-CoA Metabolism: 4, 4
- Histidine Degradation: 4, 4
- Pyruvate metabolism I: anaplerotic reactions, PEP: 4, 4
- Threonine and Homoserine Biosynthesis: 4, 5
- Fermentations: Mixed acid: 3, 4
- Butanol Biosynthesis: 3, 6
- Sucrose utilization: 3, 2
- Serine Biosynthesis: 3, 3
- Pyruvate Alanine Serine Interconversions: 3, 5
- Sucrose Metabolism: 3, 2
- Proline, 4-hydroxyproline uptake and utilization: 3, 2
- Glycerolipid and Glycerophospholipid Metabolism in Bacteria: 3, 7
- Macromolecule biosynthesis: 3, 113
- Threonine degradation: 2, 2
- CMP-N-acetylneuraminate Biosynthesis: 2, 3
- Acetoin, butanediol metabolism: 2, 1
- Maltose and Maltodextrin Utilization: 2, 2
- Inositol catabolism: 2, 1
- Pyridoxin (Vitamin B6) Biosynthesis: 2, 3
- D-Tagatose and Galactitol Utilization: 2, 4
- Polyamine Metabolism: 2, 2
- Proline Synthesis: 2, 1
- Teichoic and lipoteichoic acids biosynthesis: 2, 2
- Pterin biosynthesis: 2, 1
- Methylcitrate cycle: 2, 1
- Beta-Glucoside Metabolism: 2, 1
- Glycine cleavage system: 2, 5
- Protection from Reactive Oxygen Species: 2, 3
- Methylglyoxal Metabolism: 2, 2
- Threonine anaerobic catabolism gene cluster: 2, 2
- Choline and Betaine Uptake and Betaine Biosynthesis: 2, 1
- Chorismate Synthesis: 2, 2
- Alanine biosynthesis: 2, 2
- D-ribose utilization: 2, 2
- Isoprenoid Biosynthesis: 2, 1
- Fermentations: Lactate: 2, 3
- Mannose Metabolism: 2, 3
- Acetyl-CoA fermentation to Butyrate: 1, 2
- Dihydroxyacetone kinases: 1, 5
- Methicillin resistance in Staphylococci: 1, 1
- Mannitol Utilization: 1, 1
- Lysine degradation: 1, 1
- Fructose utilization: 1, 2
- Protein Acetylation and Deacetylation in Bacteria: 1, 1
- Di-Inositol-Phosphate biosynthesis: 1, 1
- Chitin and N-acetylglucosamine utilization: 1, 1
- Hexitol degradation: 1, 1
- Calvin-Benson cycle: 1, 2
- Murein hydrolase regulation and cell death: 1, 2
- Glu-tRNA(Gln) transamidation: 1, 1
- Inorganic Sulfur Assimilation: 1, 1
- N-linked Glycosylation in Bacteria: 1, 1
- Phenylalanine synthesis: 1, 1
- D-gluconate and ketogluconates metabolism: 1, 1
- One-carbon metabolism by tetrahydropterines: 1, 1
- Ubiquinone Biosynthesis: 1, 2
- Trehalose Uptake and Utilization: 1, 1
- Serine-glyoxylate cycle: 1, 2
- Propanediol utilization: 1, 1
- tRNA processing: 1, 5
- Succinate dehydrogenase: 1, 3
- Coenzyme B12 biosynthesis: 1, 2
- Urea decomposition: 1, 7

Biomass reaction Biomass: 35.2379 H2O + 40.0531 ATP + 0.0142796 NAD + 0.0142796 NADP + 0.0142796 CoA + 0.0142796 FAD + 0.0142796 Pyridoxal phosphate + 0.0142796 S-Adenosyl-L-methionine + 0.303346 L-Glutamate + 0.0142796 Mn2+ + 0.475734 Glycine + 0.0142796 Zn2+ + 0.310965 L-Alanine + 0.0655116 GTP + 0.376206 L-Lysine + 0.172388 L-Aspartate + 0.0142796 Sulfate + 0.224771 L-Arginine + 0.0403616 CTP + 0.303346 L-Glutamine + 0.251915 L-Serine + 0.0142796 Cu2+ + 0.13191 L-Methionine + 0.0436068 UTP + 0.0142796 Ca2+ + 0.0633359 L-Tryptophan + 0.20477 L-Phenylalanine + 0.129053 L-Tyrosine + 0.0661932 L-Cysteine + 0.0142796 Cl- + 0.403826 L-Leucine + 0.0132296 dATP + 0.095242 L-Histidine + 0.18715 L-Proline + 0.172388 L-Asparagine + 0.0142796 Co2+ + 0.357634 L-Valine + 0.217152 L-Threonine + 0.0142796 Calomide + 0.0142796 K+ + 0.0142796 Riboflavin + 0.00647734 dGTP + 0.0142796 Mg_Mg + 0.0142796 Spermidine + 0.314298 L-Isoleucine + 0.00647734 dCTP + 0.0132296 TTP + 0.00185936 Bactoprenyl diphosphate + 0.0142796 Fe2+ + 0.0142796 fe3 + 0.00185936 tcam + 0.0142796 ACP + 0.0142796 2-Demethylmenaquinone 8 + 0.0142796 Menaquinone 8 + 0.00185936 Peptidoglycan polymer (n subunits) + 0.00185936 glycerol teichoic acid (n=45), linked, unsubstituted + 0.00185936 glycerol teichoic acid (n=45), linked, D-ala substituted + 0.00185936 glycerol teichoic acid (n=45), linked, glucose substituted + 0.00185936 Stearoyllipoteichoic acid (n=24), linked, unsubstituted + 0.00185936 Isoheptadecanoyllipoteichoic acid (n=24), linked, unsubstituted + 0.00185936 Anteisoheptadecanoyllipoteichoic acid (n=24), linked, unsubstituted + 0.00185936 Stearoyllipoteichoic acid (n=24), linked, glucose substituted + 0.00185936 Isoheptadecanoyllipoteichoic acid (n=24), linked, glucose substituted + 0.00185936 Anteisoheptadecanoyllipoteichoic acid (n=24), linked, glucose substituted + 0.00185936 Stearoyllipoteichoic acid (n=24), linked, N-acetyl-D-glucosamine + 0.00185936 Isoheptadecanoyllipoteichoic acid (n=24), linked, N-acetyl-D-glucosamine + 0.00185936 Anteisoheptadecanoyllipoteichoic acid (n=24), linked, N-acetyl-D-glucosamine + 0.00185936 Stearoyllipoteichoic acid (n=24), linked, D-alanine substituted + 0.00185936 Isoheptadecanoyllipoteichoic acid (n=24), linked, D-alanine substituted + 0.00185936 Anteisoheptadecanoyllipoteichoic acid (n=24), linked, D-alanine substituted + 0.017548 Stearoylcardiolipin (B. subtilis) + 0.017548 Isoheptadecanoylcardiolipin (B. subtilis) + 0.017548 Anteisoheptadecanoylcardiolipin (B. subtilis) + Protein biosynthesis + DNA replication + RNA transcription => 40 ADP + 39.9857 Phosphate + 0.163408 PPi + 40 H+ + 0.0142796 Dimethylbenzimidazole + 0.0142796 Cobinamide + Biomass + 0.0142796 apo-ACP + 0.00743743 Peptidoglycan polymer (n-1 subunits)